Cardiolipin Biosynthesis CL(a-13:0/14:0/i-24:0/i-24:0) (SMP0675614)

Organism: Rattus norvegicus
Category: Metabolite Pathway / Metabolic
Propagated by homology from SMP0230887

Description
Cardiolipin (CL) is an important component of the inner mitochondrial membrane where it constitutes about 20% of the total lipid composition. It is essential for the optimal function of numerous enzymes that are involved in mitochondrial energy metabolism (Wikipedia). Cardiolipin biosynthesis occurs mainly in the mitochondria, but there also exists an alternative synthesis route for CDP-diacylglycerol that takes place in the endoplasmic reticulum. This second route may supplement this pathway. All membrane-localized enzymes are coloured dark green in the image. First, dihydroxyacetone phosphate (or glycerone phosphate) from glycolysis is used by the cytosolic enzyme glycerol-3-phosphate dehydrogenase [NAD(+)] to synthesize sn-glycerol 3-phosphate. Second, the mitochondrial outer membrane enzyme glycerol-3-phosphate acyltransferase esterifies an acyl-group to the sn-1 position of sn-glycerol 3-phosphate to form 1-acyl-sn-glycerol 3-phosphate (lysophosphatidic acid or LPA). Third, the enzyme 1-acyl-sn-glycerol-3-phosphate acyltransferase converts LPA into phosphatidic acid (PA or 1,2-diacyl-sn-glycerol 3-phosphate) by esterifying an acyl-group to the sn-2 position of the glycerol backbone. PA is then transferred to the inner mitochondrial membrane to continue cardiolipin synthesis. Fourth, magnesium-dependent phosphatidate cytidylyltransferase catalyzes the conversion of PA into CDP-diacylglycerol. Fifth, CDP-diacylglycerol--glycerol-3-phosphate 3-phosphatidyltransferase synthesizes phosphatidylglycerophosphate (PGP). Sixth, phosphatidylglycerophosphatase and protein-tyrosine phosphatase dephosphorylates PGP to form phosphatidylglycerol (PG). Last, cardiolipin synthase catalyzes the synthesis of cardiolipin by transferring a phosphatidyl group from a second CDP-diacylglycerol to PG. It requires a divalent metal cation cofactor.

References
PMID 15057822, PMID 22673903, PMID 15489334, PMID 15632090